Cardiolipin Biosynthesis CL(20:4(5Z,8Z,11Z,14Z)/18:0/18:1(9Z)/20:4(5Z,8Z,11Z,14Z)) (SMP0238601)

Organism: Homo sapiens
Category: Metabolite Pathway / Metabolic

Summary
Cardiolipin (CL) is an important component of the inner mitochondrial membrane where it constitutes about 20% of the total lipid composition. It is essential for the optimal function of numerous enzymes that are involved in mitochondrial energy metabolism (Wikipedia). Cardiolipin biosynthesis occurs mainly in the mitochondria, but there also exists an alternative synthesis route for CDP-diacylglycerol that takes place in the endoplasmic reticulum. This second route may supplement this pathway. All membrane-localized enzymes are coloured dark green in the image. First, dihydroxyacetone phosphate (or glycerone phosphate) from glycolysis is used by the cytosolic enzyme glycerol-3-phosphate dehydrogenase [NAD(+)] to synthesize sn-glycerol 3-phosphate. Second, the mitochondrial outer membrane enzyme glycerol-3-phosphate acyltransferase esterifies an acyl-group to the sn-1 position of sn-glycerol 3-phosphate to form 1-acyl-sn-glycerol 3-phosphate (lysophosphatidic acid or LPA). Third, the enzyme 1-acyl-sn-glycerol-3-phosphate acyltransferase converts LPA into phosphatidic acid (PA or 1,2-diacyl-sn-glycerol 3-phosphate) by esterifying an acyl-group to the sn-2 position of the glycerol backbone. PA is then transferred to the inner mitochondrial membrane to continue cardiolipin synthesis. Fourth, magnesium-dependent phosphatidate cytidylyltransferase catalyzes the conversion of PA into CDP-diacylglycerol. Fifth, CDP-diacylglycerol--glycerol-3-phosphate 3-phosphatidyltransferase synthesizes phosphatidylglycerophosphate (PGP). Sixth, phosphatidylglycerophosphatase and protein-tyrosine phosphatase dephosphorylates PGP to form phosphatidylglycerol (PG). Last, cardiolipin synthase catalyzes the synthesis of cardiolipin by transferring a phosphatidyl group from a second CDP-diacylglycerol to PG. It requires a divalent metal cation cofactor.

Reactions among these elements
1. Dihydroxyacetone phosphate + NADH => Glycerol 3-phosphate + NAD; enzyme: Glycerol-3-phosphate dehydrogenase [NAD(+)], cytoplasmic (GPD1)
2. Arachidonyl-CoA + Glycerol 3-phosphate => Coenzyme A + LysoPA(20:4(5Z,8Z,11Z,14Z)/0:0); enzyme: Glycerol-3-phosphate acyltransferase (GPAM)
3. LysoPA(20:4(5Z,8Z,11Z,14Z)/0:0) + Stearoyl-CoA => PA(20:4(5Z,8Z,11Z,14Z)/18:0) + Coenzyme A; enzyme: 1-Acyl-sn-glycerol-3-phosphate acyltransferase epsilon (AGPAT5)
4. Cytidine triphosphate + PA(20:4(5Z,8Z,11Z,14Z)/18:0) => Pyrophosphate + CDP-DG(20:4(5Z,8Z,11Z,14Z)/18:0); enzyme: Phosphatidate cytidylyltransferase 2 (CDS2)
5. CDP-DG(20:4(5Z,8Z,11Z,14Z)/18:0) + Glycerol 3-phosphate => PGP(20:4(5Z,8Z,11Z,14Z)/18:0) + Cytidine monophosphate; enzyme: CDP-diacylglycerol--glycerol-3-phosphate 3-phosphatidyltransferase, mitochondrial (PGS1)

Proteins
Glycerol-3-phosphate dehydrogenase [NAD(+)], cytoplasmic (GPD1, P21695); 1-Acyl-sn-glycerol-3-phosphate acyltransferase epsilon (AGPAT5, Q9NUQ2); Phosphatidate cytidylyltransferase 2 (CDS2, O95674); CDP-diacylglycerol--glycerol-3-phosphate 3-phosphatidyltransferase, mitochondrial (PGS1, Q32NB8); Phosphatidylglycerophosphatase and protein-tyrosine phosphatase 1 (PTPMT1, Q8WUK0); Cardiolipin synthase (CRLS1, Q9UJA2); Glycerol-3-phosphate acyltransferase

Genes in the diagram
GPAM

Metabolites
Arachidonyl-CoA; CDP-DG(18:1(9Z)/20:4(5Z,8Z,11Z,14Z)); CDP-DG(20:4(5Z,8Z,11Z,14Z)/18:0); Coenzyme A; Cytidine monophosphate; Cytidine triphosphate; Dihydroxyacetone phosphate; Glycerol 3-phosphate; Hydrogen Ion; LysoPA(20:4(5Z,8Z,11Z,14Z)/0:0); NAD; NADH; PA(20:4(5Z,8Z,11Z,14Z)/18:0); PG(16:0/16:0); PGP(20:4(5Z,8Z,11Z,14Z)/18:0); Phosphate; Pyrophosphate; Stearoyl-CoA; Water

References
PMID 16678169, PMID 21173190, PMID 22409430, PMID 16460752, PMID 24549054, PMID 7772607, PMID 14702039, PMID 17974005